A KEGG organism pathway
Organism: Campylobacter jejuni subsp. jejuni 35925B2 (Prokaryotes > Bacteria > Campylobacterota > Campylobacter)
Genes are placed on KEGG's reference pathway by orthology. The organism may not use every step.

Reaction sequence 1
(1) GTP => Formamidopyrimidine nucleoside triphosphate. GTP + H2O <=> Formamidopyrimidine nucleoside triphosphate (R00428, EC 3.5.4.16). Catalysed by GTP cyclohydrolase IA: folE (UC78_0189); GTP cyclohydrolase I: UC78_0680.
(2) Formamidopyrimidine nucleoside triphosphate => 2,5-Diaminopyrimidine nucleoside triphosphate. Formamidopyrimidine nucleoside triphosphate + H2O <=> 2,5-Diaminopyrimidine nucleoside triphosphate + Formate (R05046, EC 3.5.4.16). Catalysed by GTP cyclohydrolase IA: folE; GTP cyclohydrolase I: UC78_0680.
(3) 2,5-Diaminopyrimidine nucleoside triphosphate <=> 2,5-Diamino-6-(5'-triphosphoryl-3',4'-trihydroxy-2'-oxopentyl)-amino-4-oxopyrimidine (R05048, EC 3.5.4.16). Catalysed by GTP cyclohydrolase IA: folE; GTP cyclohydrolase I: UC78_0680.
(4) 2,5-Diamino-6-(5'-triphosphoryl-3',4'-trihydroxy-2'-oxopentyl)-amino-4-oxopyrimidine => 7,8-Dihydroneopterin 3'-triphosphate. 7,8-Dihydroneopterin 3'-triphosphate + H2O <=> 2,5-Diamino-6-(5'-triphosphoryl-3',4'-trihydroxy-2'-oxopentyl)-amino-4-oxopyrimidine (R04639, EC 3.5.4.16). Catalysed by GTP cyclohydrolase IA: folE; GTP cyclohydrolase I: UC78_0680.
(5) 7,8-Dihydroneopterin 3'-triphosphate => 6-Carboxy-5,6,7,8-tetrahydropterin. 7,8-Dihydroneopterin 3'-triphosphate + H2O <=> 6-Carboxy-5,6,7,8-tetrahydropterin + Acetaldehyde + Triphosphate (R09959, EC 4.1.2.50). Catalysed by 6-pyruvoyltetrahydropterin/6-carboxytetrahydropterin synthase: UC78_0161.
(6) 6-Carboxy-5,6,7,8-tetrahydropterin => 7-Carboxy-7-carbaguanine. 6-Carboxy-5,6,7,8-tetrahydropterin <=> 7-Carboxy-7-carbaguanine + Ammonia (R10002, EC 4.3.99.3). Catalysed by 7-carboxy-7-deazaguanine synthase: queE (UC78_0162).
(7) 7-Carboxy-7-carbaguanine => 7-Cyano-7-carbaguanine. 2 ATP + Ammonia + 7-Carboxy-7-carbaguanine <=> 2 AMP + 2 Diphosphate + 7-Cyano-7-carbaguanine (R09978, EC 6.3.4.20). Catalysed by 7-cyano-7-deazaguanine synthase: queC (UC78_0015).
(8) 7-Cyano-7-carbaguanine => 7-Aminomethyl-7-carbaguanine. 7-Aminomethyl-7-carbaguanine + 2 NADP+ <=> 7-Cyano-7-carbaguanine + 2 NADPH + 2 H+ (R07605, EC 1.7.1.13). Catalysed by 7-cyano-7-deazaguanine reductase: queF (UC78_1662).

Reaction sequence 2
(1) GTP => (8S)-3',8-Cyclo-7,8-dihydroguanosine 5'-triphosphate. GTP + S-Adenosyl-L-methionine + Reduced acceptor <=> (8S)-3',8-Cyclo-7,8-dihydroguanosine 5'-triphosphate + 5'-Deoxyadenosine + L-Methionine + Acceptor (R09394, EC 4.1.99.22). Catalysed by GTP 3',8-cyclase: moaA_1 (UC78_0163).
(2) (8S)-3',8-Cyclo-7,8-dihydroguanosine 5'-triphosphate => Precursor Z. (8S)-3',8-Cyclo-7,8-dihydroguanosine 5'-triphosphate + H2O <=> Precursor Z + Diphosphate (R11372, EC 4.6.1.17). Catalysed by cyclic pyranopterin monophosphate synthase: moaC (UC78_0239).
(3) Precursor Z => Molybdopterin. Precursor Z + 2 Thiocarboxy-[sulfur-carrier protein] <=> Molybdopterin + 2 Sulfur-carrier protein (R09395, EC 2.8.1.12). Catalysed by molybdopterin synthase catalytic subunit: moaE (UC78_1450).
(4) Molybdopterin => Adenylated molybdopterin. ATP + Molybdopterin <=> Diphosphate + Adenylated molybdopterin (R09726, EC 2.7.7.75). Catalysed by molybdopterin adenylyltransferase: mog (UC78_0700).
(5) Adenylated molybdopterin => Molybdoenzyme molybdenum cofactor. Adenylated molybdopterin + Molybdate <=> Molybdoenzyme molybdenum cofactor + AMP + H2O (R09735, EC 2.10.1.1). Catalysed by molybdopterin molybdotransferase: moeA_2 (UC78_1451), moeA_1 (UC78_0818).

Reaction sequence 3 (genes listed for only part of it)
(1) GTP => Formamidopyrimidine nucleoside triphosphate. Reaction R00428 (folE, UC78_0680), as in step 1 of reaction sequence 1.
(2) Formamidopyrimidine nucleoside triphosphate => 2,5-Diaminopyrimidine nucleoside triphosphate. Reaction R05046 (folE, UC78_0680), as in step 2 of reaction sequence 1.
(3) 2,5-Diaminopyrimidine nucleoside triphosphate => 2,5-Diamino-6-(5'-triphosphoryl-3',4'-trihydroxy-2'-oxopentyl)-amino-4-oxopyrimidine. Reaction R05048 (folE, UC78_0680), as in step 3 of reaction sequence 1.
(4) 2,5-Diamino-6-(5'-triphosphoryl-3',4'-trihydroxy-2'-oxopentyl)-amino-4-oxopyrimidine => 7,8-Dihydroneopterin 3'-triphosphate. Reaction R04639 (folE, UC78_0680), as in step 4 of reaction sequence 1.
(5) 7,8-Dihydroneopterin 3'-triphosphate => Dihydroneopterin phosphate. Reaction R04638. No gene is listed for this step.
(6) Dihydroneopterin phosphate => 7,8-Dihydroneopterin. Reaction R04621. No gene is listed for this step.
(7) 7,8-Dihydroneopterin => 6-(Hydroxymethyl)-7,8-dihydropterin. 7,8-Dihydroneopterin <=> Glycolaldehyde + 6-(Hydroxymethyl)-7,8-dihydropterin (R03504, EC 4.1.2.25). Catalysed by 7,8-dihydroneopterin aldolase/epimerase/oxygenase: UC78_0344.
(8) 6-(Hydroxymethyl)-7,8-dihydropterin => 6-Hydroxymethyl-7,8-dihydropterin diphosphate. ATP + 6-(Hydroxymethyl)-7,8-dihydropterin <=> AMP + 6-Hydroxymethyl-7,8-dihydropterin diphosphate (R03503, EC 2.7.6.3). Catalysed by 2-amino-4-hydroxy-6-hydroxymethyldihydropteridine diphosphokinase: folK (UC78_0069).
(9) From the product of step 7: 6-(Hydroxymethyl)-7,8-dihydropterin => Dihydropteroate. 6-(Hydroxymethyl)-7,8-dihydropterin + 4-Aminobenzoate <=> Dihydropteroate + H2O (R03066, EC 2.5.1.15). Catalysed by dihydropteroate synthase: folP (UC78_0569).
(10) From the product of step 8: 6-Hydroxymethyl-7,8-dihydropterin diphosphate => Dihydropteroate. 6-Hydroxymethyl-7,8-dihydropterin diphosphate + 4-Aminobenzoate <=> Diphosphate + Dihydropteroate (R03067, EC 2.5.1.15). Catalysed by dihydropteroate synthase: folP.
(11) Dihydropteroate => Dihydrofolate. ATP + Dihydropteroate + L-Glutamate <=> ADP + Orthophosphate + Dihydrofolate (R02237, EC 6.3.2.12, 6.3.2.17). Catalysed by dihydrofolate synthase / folylpolyglutamate synthase: folC (UC78_1046).
(12) Dihydrofolate <=> Tetrahydrofolate. Reaction R00936 or R00939. No gene is listed for this step.

Further reactions
* GTP => 2,5-Diamino-6-(5-phospho-D-ribosylamino)pyrimidin-4(3H)-one. GTP + 4 H2O <=> Formate + 2,5-Diamino-6-(5-phospho-D-ribosylamino)pyrimidin-4(3H)-one + 2 Orthophosphate (R00425, EC 3.5.4.25). Catalysed by GTP cyclohydrolase II: ribA (UC78_0952); 3,4-dihydroxy 2-butanone 4-phosphate synthase / GTP cyclohydrolase II: ribBA (UC78_0556).
* 7,8-Dihydroneopterin 3'-triphosphate => 6-Pyruvoyltetrahydropterin. 7,8-Dihydroneopterin 3'-triphosphate <=> 6-Pyruvoyltetrahydropterin + Triphosphate (R04286, EC 4.2.3.12). Catalysed by 6-pyruvoyltetrahydropterin/6-carboxytetrahydropterin synthase: UC78_0161.
* 7,8-Dihydroneopterin => 7,8-Dihydroxanthopterin. 7,8-Dihydroneopterin + Oxygen <=> 7,8-Dihydroxanthopterin + Formate + Glycolaldehyde (R11037, EC 1.13.11.81). Catalysed by 7,8-dihydroneopterin aldolase/epimerase/oxygenase: UC78_0344.
* 7,8-Dihydroneopterin <=> 7,8-Dihydromonapterin (R11073, EC 5.1.99.8). Catalysed by 7,8-dihydroneopterin aldolase/epimerase/oxygenase: UC78_0344.
* Tetrahydrofolate <=> THF-L-glutamate. ATP + Tetrahydrofolate + L-Glutamate <=> ADP + Orthophosphate + THF-L-glutamate (R00942, EC 6.3.2.17). Catalysed by dihydrofolate synthase / folylpolyglutamate synthase: folC.
* Molybdoenzyme molybdenum cofactor => Guanylyl molybdenum cofactor. Molybdoenzyme molybdenum cofactor + GTP <=> Guanylyl molybdenum cofactor + Diphosphate (R11581, EC 2.7.7.77). Catalysed by molybdenum cofactor guanylyltransferase: mobA (UC78_1294).
* Chorismate => 4-Amino-4-deoxychorismate. Chorismate + L-Glutamine <=> 4-Amino-4-deoxychorismate + L-Glutamate (R01716, EC 2.6.1.85). Catalysed by para-aminobenzoate synthetase component II: pabA (UC78_0822); para-aminobenzoate synthetase / 4-amino-4-deoxychorismate lyase: pabB (UC78_0823).
* 4-Amino-4-deoxychorismate => 4-Aminobenzoate. 4-Amino-4-deoxychorismate <=> 4-Aminobenzoate + Pyruvate (R05553, EC 4.1.3.38). Catalysed by para-aminobenzoate synthetase / 4-amino-4-deoxychorismate lyase: pabB.
* THF-polyglutamate <=> THF-polyglutamate. ATP + THF-polyglutamate(n) + L-Glutamate <=> ADP + Orthophosphate + THF-polyglutamate(n+1) (R04241, EC 6.3.2.17). Catalysed by dihydrofolate synthase / folylpolyglutamate synthase: folC.

The pathway described above: Folate biosynthesis - Campylobacter jejuni subsp. jejuni 35925B2
KEGG pathway cjq00790
Class: Metabolism > Metabolism of cofactors and vitamins

Modules complete in this genome
* Molybdenum cofactor biosynthesis, GTP => molybdenum cofactor (M00880)
* PreQ1 biosynthesis, GTP => 7-Aminomethyl-7-deazaguanine (M00988)
